dTDP-rhamnose synthesis in Agrobacterium fabrum str. C58
Subsystem of Agrobacterium_tumefaciens_str._C58_SEED_model (yw595/SEED), a genome-scale metabolic model of Agrobacterium fabrum str. C58. It holds 4 reactions and 6 genes.

reaction | equation | compartment | EC | gene rule | PMID
rxn01675: dTTP:alpha-D-glucose-1-phosphate thymidylyltransferase | Glucose-1-phosphate + TTP <-> PPi + dTDPglucose | cytosol | 2.7.7.33 | peg.2948 | -
rxn01997: dTDPglucose 4,6-hydro-lyase | dTDPglucose -> H2O + dTDP-4-oxo-6-deoxy-D-glucose | cytosol | 4.2.1.46 | (peg.2950) or (peg.3478) | -
rxn02000: dTDP-4-dehydro-6-deoxy-D-glucose 3,5-epimerase | dTDP-4-oxo-6-deoxy-D-glucose <-> dTDP-4-oxo-L-rhamnose | cytosol | 5.1.3.13 | (peg.2951) or (peg.4562) | -
rxn02003: dTDP-6-deoxy-L-mannose:NADP+ 4-oxidoreductase | NADP + dTDP-rhamnose <-> NADPH + H+ + dTDP-4-oxo-L-rhamnose | cytosol | 1.1.1.133 | peg.2949 | -

Genes: peg.2948, peg.2950, peg.3478, peg.2951, peg.4562, peg.2949